Riboflavin metabolism in Prevotella micans F0438
Subsystem of 883158.3 (emmamglass/ProbioticsAndWomensHealth), a genome-scale metabolic model of Prevotella micans F0438. It holds 9 reactions and 7 genes.
The model file names no subsystems; reactions are grouped by the subsystem or pathway that their identifiers have in BiGG, VMH, KEGG or MetaCyc, so a group may be only a fragment of its pathway.
Identifiers like pdn:HMPREF9137_1881 are KEGG genes, often of other species, which seem to stand in for this genome's matching genes.

1. 3,4-Dihydroxy-2-butanone 4-phosphate synthase, EC 4.1.99.12
   D-Ribulose5-phosphate → Formate + 3-4-dihydroxy-2-butanone4-phosphate + H+  (cytosol)
   Genes: pdn:HMPREF9137_1881

2. 5-amino-6-(D-ribitylamino)uracil butanedionetransferase, EC 2.5.1.78
   4--1-D-Ribitylamino-5-aminouracil + 3-4-dihydroxy-2-butanone4-phosphate → 2 H2O + Phosphate + H+ + 6-7-Dimethyl-8--1-D-ribityllumazine  (cytosol)
   Genes: pit:PIN17_0294

3. 6,7-Dimethyl-8-(1-D-ribityl)lumazine:6,7-dimethyl-8-(1-D-ribityl), EC 2.5.1.9
   2 6-7-Dimethyl-8--1-D-ribityllumazine + H+ → Riboflavin + 4--1-D-Ribitylamino-5-aminouracil  (cytosol)
   Genes: pfus:ADJ77_08385

4. ATP:riboflavin 5'-phosphotransferase, EC 2.7.1.26
   ATP + Riboflavin ⇌ FMN + ADP  (cytosol)
   Genes: sbr:SY1_23010 or pje:CRM71_12550

5. ATP:FMN adenylyltransferase, EC 2.7.7.2
   ATP + FMN → FAD + PPi  (cytosol)
   Genes: sbr:SY1_23010 or pje:CRM71_12550

6. GTP 7,8-8,9-dihydrolase (diphosphate-forming), EC 3.5.4.25
   GTP + 3 H2O → 2,5-Diamino-6-(5'-phosphoribosylamino)-4-pyrimidineone + PPi + Formate + 3 H+  (cytosol)
   Genes: pdn:HMPREF9137_1881

7. 2,5-Diamino-6-hydroxy-4-(5-phosphoribosylamino)-pyrimidine 2-aminohydrolase, EC 3.5.4.26
   H2O + H+ + 2,5-Diamino-6-(5'-phosphoribosylamino)-4-pyrimidineone → 5-Amino-6--5-phosphoribosylaminouracil + NH3  (cytosol)
   Genes: pit:PIN17_A0657

8. 5-Amino-6-(5-Phosphoribitylamino)Uracil:Nadp+ 1'-Oxidoreductase, EC 1.1.1.193
   NADP + 5-Amino-6--5-phosphoribitylaminouracil ⇌ NADPH + H+ + 5-Amino-6--5-phosphoribosylaminouracil  (cytosol)
   Genes: pit:PIN17_A0657

9. 5-amino-6-(5-phosphoribitylamino)uracil phosphatase, EC 3.1.3.-, 3.1.3.104
   5-Amino-6--5-phosphoribitylaminouracil + H2O → Phosphate + 4--1-D-Ribitylamino-5-aminouracil  (cytosol)
   Genes: peo:AS203_09060